# Cardiolipin Biosynthesis CL(10:0/12:0/i-17:0/22:0) (SMP0598723)

Organism: Rattus norvegicus
Category: Metabolite Pathway / Metabolic
Propagated by homology from SMP0176889

## Description
Cardiolipin (CL) is an important component of the inner mitochondrial membrane where it constitutes about 20% of the total lipid composition. It is essential for the optimal function of numerous enzymes that are involved in mitochondrial energy metabolism (Wikipedia). Cardiolipin biosynthesis occurs mainly in the mitochondria, but there also exists an alternative synthesis route for CDP-diacylglycerol that takes place in the endoplasmic reticulum. This second route may supplement this pathway. All membrane-localized enzymes are coloured dark green in the image. First, dihydroxyacetone phosphate (or glycerone phosphate) from glycolysis is used by the cytosolic enzyme glycerol-3-phosphate dehydrogenase [NAD(+)] to synthesize sn-glycerol 3-phosphate. Second, the mitochondrial outer membrane enzyme glycerol-3-phosphate acyltransferase esterifies an acyl-group to the sn-1 position of sn-glycerol 3-phosphate to form 1-acyl-sn-glycerol 3-phosphate (lysophosphatidic acid or LPA). Third, the enzyme 1-acyl-sn-glycerol-3-phosphate acyltransferase converts LPA into phosphatidic acid (PA or 1,2-diacyl-sn-glycerol 3-phosphate) by esterifying an acyl-group to the sn-2 position of the glycerol backbone. PA is then transferred to the inner mitochondrial membrane to continue cardiolipin synthesis. Fourth, magnesium-dependent phosphatidate cytidylyltransferase catalyzes the conversion of PA into CDP-diacylglycerol. Fifth, CDP-diacylglycerol--glycerol-3-phosphate 3-phosphatidyltransferase synthesizes phosphatidylglycerophosphate (PGP). Sixth, phosphatidylglycerophosphatase and protein-tyrosine phosphatase dephosphorylates PGP to form phosphatidylglycerol (PG). Last, cardiolipin synthase catalyzes the synthesis of cardiolipin by transferring a phosphatidyl group from a second CDP-diacylglycerol to PG. It requires a divalent metal cation cofactor.

## References
PMID 15057822, PMID 22673903, PMID 15489334, PMID 15632090